1950410.0 (lanl/friendlyNets): Ubiquinone and other terpenoid-quinone biosynthesis
Organism: Bacteroidales bacterium UBA1458
11 reactions and 7 genes.
The model file names no subsystems; reactions are grouped by the subsystem or pathway that their identifiers have in BiGG, VMH, KEGG or MetaCyc, so a group may be only a fragment of its pathway.

1. L-Tyrosine:2-oxoglutarate aminotransferase (rxn00527_c0), EC 2.6.1.1, 2.6.1.5, 2.6.1.57
   2-Oxoglutarate + L-Tyrosine <-> L-Glutamate + p-hydroxyphenylpyruvate  (cytosol)
   Genes: MDA3822696.1 or MDA3823045.1 or MDA3823002.1

2. all-trans-octaprenyl-diphosphate:4-hydroxybenzoate 3-octaprenyltransferase (rxn03893_c0), EC 2.5.1.-, 2.5.1.39
   4-Hydroxybenzoate + Farnesylfarnesylgeraniol -> 3-Octaprenyl-4-hydroxybenzoate + PPi + H+  (cytosol)

3. Chorismate hydroxymutase (rxn01258_c0), EC 5.4.4.2, 5.4.99.6
   Chorismate -> Isochorismate  (cytosol)

4. 2-succinyl-5-enolpyruvyl-6-hydroxy-3-cyclohexene-1-carboxylate synthase (rxn11702_c0), EC 2.2.1.9
   2-Oxoglutarate + H+ + Isochorismate -> 2-Succinyl-5-enolpyruvyl-6-hydroxy-3-cyclohexene-1-carboxylate + CO2  (cytosol)
   Genes: MDA3821610.1

5. 2-succinyl-6-hydroxy-2,4-cyclohexadiene-1-carboxylate synthase (rxn11703_c0), EC 4.2.99.20
   2-Succinyl-5-enolpyruvyl-6-hydroxy-3-cyclohexene-1-carboxylate -> Pyruvate + SHCHC  (cytosol)

6. (1R,6R)-6-hydroxy-2-succinylcyclohexa-2,4-diene-1-carboxylate hydrolyase (2-succinylbenzoate-forming) (rxn02832_c0), EC 4.2.1.113
   SHCHC -> H2O + Succinylbenzoate  (cytosol)
   Genes: MDA3822323.1

7. O-Succinylbenzoate:CoA ligase (AMP-forming) (rxn02831_c0), EC 6.2.1.26
   Succinylbenzoate + ATP + CoA -> PPi + AMP + H+ + Succinylbenzoyl-CoA  (cytosol)
   Genes: MDA3822322.1

8. 4-(2-carboxyphenyl)-4-oxobutanoyl-CoA dehydratase (cyclizing) (rxn05024_c0), EC 4.1.3.36
   H+ + Succinylbenzoyl-CoA -> 1,4-Dihydroxy-2-naphthoyl-CoA + H2O  (cytosol)
   Genes: MDA3821460.1

9. rxn03396 (rxn03396_c0), EC 1.14.13.-
   2-Octaprenyl-6-methoxyphenol + NADPH + O2 -> H2O + NADP + H+ + 2-Octaprenyl-6-methoxy-1,4-benzoquinone  (cytosol)

10. rxn03397_c0, EC 2.1.1.201
   2-Octaprenyl-6-methoxy-1,4-benzoquinone + S-Adenosyl-L-methionine -> 2-Octaprenyl-3-methyl-6-methoxy-1,4-benzoquinone + S-Adenosyl-homocysteine + H+  (cytosol)

11. 2-Octaprenyl-3-methyl-6-methoxy-1,4-benzoquinone ,NADPH2:oxygen oxidoreductase (rxn04139_c0), EC 1.14.13.-
   NADPH + O2 + H+ + 2-Octaprenyl-3-methyl-6-methoxy-1,4-benzoquinone -> 2-Octaprenyl-3-methyl-5-hydroxy-6-methoxy-1,4-benzoquinone + H2O + NADP  (cytosol)